Cardiolipin Biosynthesis CL(8:0/16:0/16:0/i-17:0) (SMP0684125)

Organism: Rattus norvegicus
Category: Metabolite Pathway / Metabolic
Propagated by homology from SMP0234387

Summary:
Cardiolipin (CL) is an important component of the inner mitochondrial membrane where it constitutes about 20% of the total lipid composition. It is essential for the optimal function of numerous enzymes that are involved in mitochondrial energy metabolism (Wikipedia). Cardiolipin biosynthesis occurs mainly in the mitochondria, but there also exists an alternative synthesis route for CDP-diacylglycerol that takes place in the endoplasmic reticulum. This second route may supplement this pathway. All membrane-localized enzymes are coloured dark green in the image. First, dihydroxyacetone phosphate (or glycerone phosphate) from glycolysis is used by the cytosolic enzyme glycerol-3-phosphate dehydrogenase [NAD(+)] to synthesize sn-glycerol 3-phosphate. Second, the mitochondrial outer membrane enzyme glycerol-3-phosphate acyltransferase esterifies an acyl-group to the sn-1 position of sn-glycerol 3-phosphate to form 1-acyl-sn-glycerol 3-phosphate (lysophosphatidic acid or LPA). Third, the enzyme 1-acyl-sn-glycerol-3-phosphate acyltransferase converts LPA into phosphatidic acid (PA or 1,2-diacyl-sn-glycerol 3-phosphate) by esterifying an acyl-group to the sn-2 position of the glycerol backbone. PA is then transferred to the inner mitochondrial membrane to continue cardiolipin synthesis. Fourth, magnesium-dependent phosphatidate cytidylyltransferase catalyzes the conversion of PA into CDP-diacylglycerol. Fifth, CDP-diacylglycerol--glycerol-3-phosphate 3-phosphatidyltransferase synthesizes phosphatidylglycerophosphate (PGP). Sixth, phosphatidylglycerophosphatase and protein-tyrosine phosphatase dephosphorylates PGP to form phosphatidylglycerol (PG). Last, cardiolipin synthase catalyzes the synthesis of cardiolipin by transferring a phosphatidyl group from a second CDP-diacylglycerol to PG. It requires a divalent metal cation cofactor.

References:
PMID 15057822, PMID 22673903, PMID 15489334, PMID 15632090